Miscellaneous in Escherichia coli EC4437
Subsystem of AGORA2 Escherichia coli EC4437, a genome-scale metabolic model of Escherichia coli EC4437, version 2.01. It holds 16 reactions and 31 genes.

- ADP + beta-L-Aldose 1-phosphate <-> ADP-aldose + phosphate in the cytosol. ADP:alpha-D-aldose-1-phosphate adenylyltransferase, encoded by WP_001090366.1.
- Amide + H2O <-> R total + Ammonium in the cytosol. Amide hydrolase, encoded by WP_001301638.1 or ECEC4437_RS01780.
- 2,3-bisphosphonato-D-glycerate(5-) + ATP + H+ <-> ADP + Cyclic 2,3-bisphospho-D-glycerate + phosphate in the cytosol. cyclic 2,3-diphosphoglycerate synthase, encoded by ECEC4437_RS08110 or WP_001219242.1.
- L-arginine + Glyceraldehyde 3-phosphate <-> H+ + L-N2-(2-Carboxyethyl)arginine + phosphate in the cytosol. D-Glyceraldehyde 3-phosphate phosphatase, encoded by ECEC4437_RS05795 or WP_000357265.1.
- CO2 + H2O <-> H+ + Bicarbonate in the cytosol. Carboxylic Acid Dissociation (EC 4.2.1.1), encoded by (ECEC4437_RS22520 or WP_000658652.1 or ECEC4437_RS23730) or WP_000651595.1.
- Peptidylproline-(Omega=0) <-> Peptidylproline-(Omega=180) in the cytosol. Peptidylproline Cis-Trans-Isomerase (EC 5.2.1.8), encoded by WP_000861334.1.
- N-Substituted-Aminoacyl-tRNA + H2O -> N-Substituted-Amino-Acid + tRNA in the cytosol. Aminoacyl-tRNA Aminoacylhydrolase (EC 3.1.1.29), encoded by ECEC4437_RS02445.
- Peptide-2-[3-Carboxy-3-(Methylammonio)Propyl]-L-Histidine + S-Adenosyl-L-homocysteine + H+ <-> Peptide-2-(3-Carboxy-3-Aminopropyl)-L-Histidine + S-Adenosyl-L-methionine in the cytosol. S-Adenosyl-L-Methionine:2- (3-Carboxy-3-Aminopropyl)-L-Histidine Methyltransferase (EC 2.1.1.98), encoded by ECEC4437_RS18610 or WP_000838077.1 or WP_000068725.1.
- 2-Hydroxymethylnaphthalene + NAD+ <-> 2-Naphthaldehyde + H+ + NADH in the cytosol. alcohol:NAD+ oxidoreductase, encoded by ECEC4437_RS15330 or ECEC4437_RS03815 or ECEC4437_RS22580 or ECEC4437_RS00200 or ECEC4437_RS16640.
- 1-Hydroxymethylnaphthalene + NAD+ <-> 1-Naphthaldehyde + H+ + NADH in the cytosol. alcohol:NAD+ oxidoreductase, encoded by ECEC4437_RS03815 or ECEC4437_RS22580 or ECEC4437_RS16640 or ECEC4437_RS00200 or ECEC4437_RS15330.
- H2O + Phosphate monoester <-> H+ + alcohol + phosphate in the cytosol. Orthophosphoric-monoester phosphohydrolase (alkaline optimum), encoded by WP_000114286.1 or WP_000985542.1.
- NAD+ + Peptide diphthamide <-> H+ + Nicotinamide + Peptide N-(ADP-D-ribosyl)diphthamide in the cytosol. NAD+:peptide-diphthamide N-(ADP-D-ribosyl)transferase, encoded by WP_000477811.1 or ECEC4437_RS24440.
- Primary alcohol + NAD+ <-> Aldehyde + H+ + NADH in the cytosol. primary_alcohol:NAD+ oxidoreductase, encoded by ECEC4437_RS22580 or ECEC4437_RS03815 or ECEC4437_RS16640 or ECEC4437_RS00200 or ECEC4437_RS15330.
- [Acetyl-CoA carboxylase] phosphate + H2O <-> [Acetyl-CoA carboxylase] + H+ + phosphate in the cytosol. [Acetyl-CoA carboxylase] phosphate phosphohydrolase, encoded by WP_000482901.1 or WP_000057871.1.
- Hydrogen peroxide + methanol -> formaldehyde + 2 H2O in the cytosol. Peroxidase (Multiple Substrates) (EC 1.11.1.21, 1.11.1.6, 1.11.1.7), encoded by (WP_000488340.1 or ECEC4437_RS18520 or ECEC4437_RS13840 or ECEC4437_RS01845) or (ECEC4437_RS18520 or ECEC4437_RS01845).
- Secondary alcohol + NAD+ <-> H+ + Ketone + NADH in the cytosol. Secondary_alcohol:NAD+ oxidoreductase, encoded by ECEC4437_RS22580 or ECEC4437_RS03815 or ECEC4437_RS00200 or ECEC4437_RS16640 or ECEC4437_RS15330.